Cardiolipin Biosynthesis CL(14:0(3-OH)/17:0cycw7/14:0(3-OH)/17:0cycw7) (SMP0671768)

Organism: Escherichia coli DORA_B_14
Category: Metabolite Pathway / Metabolic
Propagated by homology from SMP0641397

Description:
Phospholipids are membrane components in E. coli. The major phospholipids of E. coli are phosphatidylethanolamine, phosphatidylglycerol, and cardiolipin. All phospholipids contain sn-glycerol-3-phosphate esterified with fatty acids at the sn-1 and sn-2 positions. The reaction starts from a glycerone phosphate (dihydroxyacetone phosphate) produced in glycolysis. The glycerone phosphate is transformed into an sn-glycerol 3-phosphate (glycerol 3 phosphate) by NADPH-driven glycerol-3-phosphate dehydrogenase. sn-Glycerol 3-phosphate is transformed to a 1-acyl-sn-glycerol 3-phosphate (lysophosphatidic acid). This can be achieved by an sn-glycerol-3-phosphate acyltransferase that interacts either with a long-chain acyl-CoA or with an acyl-[acp]. The 1-acyl-sn-glycerol 3-phosphate is transformed into a 1,2-diacyl-sn-glycerol 3-phosphate (phosphatidic acid) through a 1-acylglycerol-3-phosphate O-acyltransferase. This compound is then converted into a CPD-diacylglycerol through a CTP phosphatidate cytididyltransferase. CPD-diacylglycerol can be transformed either into an L-1-phosphatidylserine or an L-1-phosphatidylglycerol-phosphate through a phosphatidylserine synthase or a phosphatidylglycerophosphate synthase, respectively. The L-1-phosphatidylserine transforms into L-1-phosphatidylethanolamine through a phosphatidylserine decarboxylase. On the other hand, L-1-phosphatidylglycerol-phosphate gets transformed into an L-1-phosphatidyl-glycerol through a phosphatidylglycerophosphatase. These 2 products combine to produce a cardiolipin and an ethanolamine. The L-1 phosphatidyl-glycerol can also interact with cardiolipin synthase resulting in a glycerol and a cardiolipin.

References:
PMID 8041620, PMID 9278503, PMID 16738553, PMID 10074094, PMID 6251087, PMID 6997313, PMID 1557036, PMID 2995358, PMID 2002065, PMID 9205837, PMID 3042771, PMID 7610040, PMID 2846511, PMID 8940025, PMID 9097039, PMID 2846510, PMID 8905232